Cyanoamino acid metabolism in Gardnerella pickettii JCP8017B
Subsystem of 1261063.4 (emmamglass/Gardnerella_Pangenome), a genome-scale metabolic model of Gardnerella pickettii JCP8017B. It holds 4 reactions and 1 gene.
The model file names no subsystems; reactions are grouped by the subsystem or pathway that their identifiers have in BiGG, VMH, KEGG or MetaCyc, so a group may be only a fragment of its pathway.
The model names genes by KEGG entries, such as now:GBF35_11770. These are probably homologs, not this organism's own genes.

reaction | equation | compartment | EC | gene rule | PMID
(R)-Prunasin beta-D-glucohydrolase | H2O + (R)-Prunasin <-> Mandelonitrile + ALPHA-D-GLUCOSE | cytosol | 3.2.1.118 | now:GBF35_11770 | -
amygdalin beta-glucosidase | (R)-Prunasin + ALPHA-D-GLUCOSE <-> (R)-Amygdalin + H2O | cytosol | 3.2.1.117 | now:GBF35_11770 | -
3-CYANOALANINE-HYDRATASE-RXN | L-Asparagine <-> L-3-Cyanoalanine + H2O | cytosol | 4.2.1.65 | - | -
Beta-Cyano-L-Alanine Synthase | L-Cysteine + HCN <-> H+ + H2S + L-3-Cyanoalanine | cytosol | 4.4.1.9 | - | -